Chorismate Biosynthesis (SMP0396771, PW407306)

Organism: Prevotella copri
Category: Metabolite Pathway / Metabolic
Propagated by homology from SMP0000836

Description:
Chorismate is an intermediate in tyrosine, phenylalanine and tryptophan synthesis and a precursor for folic acid, ubiquinone, enterochelin and menaquinone. Three enzymes catalyze the first step in chorismate biosynthesis. Synthesis may be reduced by feedback inhibition of tyrosine, phenylalanine and tryptophan to the enzymes. The biosynthesis of chorismate starts with D-Erythrose-4-phosphate getting transformed into 3-deoxy-D-arabino-heptulosonate-7-phosphate through a phospho-2-dehydro-3-deoxyheptonate aldolase. This is followed by a 3-dehydroquinate synthase converting the 3-deoxy-D-arabino-heptulosonate-7-phosphate into a 3-dehydroquinate which in turn is conveted to 3-dehydroshikimate through a 3-dehydroquinate dehydratase. At this point 3-dehydroshikimate can be turned into Shikimic acid through 2 different reactions involving Quinate/shikimate dehydrogenase and shikimate dehydrogenase 2. Shikimic acid is phosphorylated by Shikimate kinase 2 into shikimate 3-phosphate. Shikimate 3- phophate and a phosphoenolpyruvic acid are then joined through a 3-phosphoshikimate 1-carboxyvinyltransferase to produce a 5-enoylpyruvyl-shikimate 3-phosphate while releasing a phosphate. This in turn produces our final product Chorismate through a chorismate synthase.